Reactions with no subsystem in Gardnerella vaginalis
Subsystem of 2702.157 (emmamglass/Gardnerella_Pangenome), a genome-scale metabolic model of Gardnerella vaginalis. It holds 98 reactions and 57 genes.
The model names genes by KEGG entries, such as gva:HMPREF0424_1134. These are probably homologs, not this organism's own genes.

- [tRNA(Ile2)]-cytidine34 + L-Lysine + ATP <-> [tRNA(Ile2)]-lysidine34 + H2O + PPi + AMP in the cytosol. L-lysine:[tRNA(Ile2)]-cytidine34 ligase (AMP-forming) (EC 6.3.4.19), encoded by gva:HMPREF0424_1134.
- Cyanoglycoside + H2O <-> Cyanohydrin + D-Glucose in the cytosol. Cyanoglycoside glucohydrolase (EC 3.2.1.21), encoded by noa:BKM31_32915 or now:GBF35_11770.
- 2 GTP <-> cdiGMP + 2 PPi + 2 H+ in the cytosol. Pled (EC 2.7.7.65), encoded by pcay:FRD00_28285 or bmx:BMS_2753 or cpaf:C6V80_04745 or mbu:Mbur_1899 or gba:J421_2715.
- H2CO3 + Holo-[carboxylase] + ATP <-> ADP + Carboxybiotin-carboxyl-carrier protein + Phosphate + H+ in the cytosol. biotin carboxylase (EC 6.3.4.14), encoded by gva:HMPREF0424_1199.
- Adenosine 3-5-bisphosphate + H2O -> Phosphate + AMP in the cytosol. 3'(2'),5'-BISPHOSPHATE-NUCLEOTIDASE-RXN (EC 3.1.3.7), encoded by kst:KSMBR1_2007 or dal:Dalk_2742 or gva:HMPREF0424_0442.
- N-Acetyl-beta-D-glucosamine + ATP <-> 2-acetamido-2-deoxy-1-O-phosphonato-alpha-D-glucopyranose + ADP + H+ in the cytosol. ATP:N-acetyl-D-glucosamine 1-phosphotransferase (EC 2.7.1.162), encoded by mro:MROS_1678.
- 14 Farnesylfarnesylgeraniol + 37 1-4-Dihydroxy-2-naphthoate <-> 47 2dmmq7 + 27 CO2 + 14 PPi + 135 H+ in the cytosol. R05617_c, encoded by gva:HMPREF0424_0615.
- DNA 5'-phosphate + NAD <-> DNA + AMP + Nicotinamide ribonucleotide in the cytosol. (Deoxyribonucleotide)n:5'-phospho-(deoxyribonucleotide)m ligase (AMP-forming, NMN-forming) (EC 6.5.1.2), encoded by rum:CK1_05510 or gva:HMPREF0424_0781.
- DNA 5'-phosphate + ATP <-> PPi + AMP + DNA in the cytosol. (Deoxyribonucleotide)n:5'-phospho-(deoxyribonucleotide)m ligase (AMP-forming) (EC 6.5.1.1), encoded by pek:FFJ24_021275.
- Acyl-[acyl-carrier protein] + 1-Acyl-sn-glycerol 3-phosphate <-> ACP + 1,2-diacyl-sn-glycerol 3-phosphate in the cytosol. acyl-ACP:1-acyl-sn-glycerol-3-phosphate 2-O-acyltransferase (EC 2.3.1.51), encoded by gva:HMPREF0424_0688 or aey:CDG81_06980.
- H2O <-> 1,2-diacyl-sn-glycerol 3-phosphate in the cytosol. glycoprotein-phosphatidylinositol phosphatidohydrolase (EC 3.1.4.50), no gene assigned.
- 1-octadecanoyl-sn-glycerol 3-phosphate + Stearoyl-[acyl-carrier protein] <-> (2R)-2,3-bis(octadecanoyloxy)propyl phosphate + ACP in the cytosol. rxn41635_c, no gene assigned.
- 18 H+ + 15 Butyryl-ACP + 4 Malonyl-acyl-carrierprotein- <-> 4 CO2 + 4 3-Oxohexanoyl-[acp] + 15 ACP in the cytosol. Butyryl [Acyl Carrier Protein] Malonyl [Acyl Carrier Protein] C Acyltransferase Decarboxylating, no gene assigned.
- Glycerol-3-phosphate + Myristoyl-ACP <-> 1-tetradecanoyl-sn-glycerol 3-phosphate + ACP in the cytosol. glycerol-3-phosphate acyltransferase (C14:0) (EC 2.3.1.15), no gene assigned.
- 1-tetradecanoyl-sn-glycerol 3-phosphate + H+ + Myristoyl-ACP <-> 1,2-ditetradecanoyl-sn-glycerol 3-phosphate + ACP in the cytosol. 1-tetradecanoyl-sn-glycerol 3-phosphate O-acyltransferase (n-C14:0) (EC 2.3.1.51), no gene assigned.
- 1,2-ditetradecanoyl-sn-glycerol 3-phosphate + CTP <-> PPi + H+ + CDP-1,2-ditetradecanoylglycerol in the cytosol. CDP-diacylglycerol synthetase (n-C14:0) (EC 2.7.7.41), no gene assigned.
- CDP-1,2-ditetradecanoylglycerol + Glycerol-3-phosphate <-> Phosphatidylglycerophosphate ditetradecanoyl + CMP in the cytosol. Phosphatidylglycerol synthase (n-C14:0) (EC 2.7.8.5), no gene assigned.
- 0.005 Phosphatidylglycerophosphate dihexadecanoyl + 0.005 Diglucosyl-1,2 dipalmitoylglycerol + 0.005 Diglucosyl-1,2 dimyristoylglycerol + 0.005 Monoglucosyl-1,2 dipalmitoylglycerol + 0.005 Phosphatidylglycerophosphate ditetradecanoyl + 0.005 Phosphatidylglycerol dioctadecanoyl + 0.005 Monoglucosyl-1,2 dimyristoylglycerol -> Lipid in the cytosol. Lipid composition, no gene assigned.
- 0.4 Protein biosynthesis + 0.15 RNA transcription + 0.05 DNA replication + 0.05 Lipid + 0.2 Cofactor Pool + 20 H2O + 20 ATP -> Biomass + 20 ADP + 20 Phosphate in the cytosol. Biomass Reaction, no gene assigned.
- ATP + 1,2-Diacyl-sn-glycerol ditetradecanoyl <-> ADP + 1,2-ditetradecanoyl-sn-glycerol 3-phosphate in the cytosol. diacylglycerol kinase (n-C14:0) (EC 2.7.1.107), no gene assigned.
- N-Acetylmuramoyl-Ala + H2O <-> N-Acetyl-D-muramoate + L-Alanine in the cytosol. N-Acetylmuramoyl-Ala amidohydrolase (EC 3.5.1.28), encoded by aur:HMPREF9243_1865 or lagl:BEN83_03485 or cth:Cthe_0605.
- 0.4928 L-Glutamate + 0.7723 Glycine + 0.5051 L-Alanine + 0.6114 L-Lysine + 0.2801 L-Aspartate + 0.3653 L-Arginine + 0.4928 L-Glutamine + 0.4091 L-Serine + 0.2145 L-Methionine + 0.1028 L-Tryptophan + 0.3329 L-Phenylalanine + 0.2097 L-Tyrosine + 0.1073 L-Cysteine + 0.6555 L-Leucine + 0.1546 L-Histidine + 0.3041 L-Proline + 0.2801 L-Asparagine + 0.5807 L-Valine + 0.3526 L-Threonine + 0.5107 L-Isoleucine <-> Protein in the cytosol. Protein synthesis (B. subtilis), no gene assigned.
- Protein <-> L-Glutamyl-tRNA-Glu in the cytosol. rxn05787, no gene assigned.
- 33 ATP + 26 L-Glutamate + 12 tRNA-Glu <-> 22 PPi + 43 AMP + 39 H+ + 6 L-Glutamyl-tRNA-Glu in the cytosol. L Glutamate Trna Glu Ligase Amp Forming, no gene assigned.
- ATP + L-Glutamate <-> PPi + AMP + L-Glutamyl-tRNA-Glu in the cytosol. Glutamyl-tRNA synthetase, mitochondrial, no gene assigned.
- 0.5 L-Alanine + 0.25 L-Arginine + 0.5 L-Asparagine + 0.5 L-Aspartate + 0.05 L-Cysteine + 0.25 L-Glutamine + 0.5 L-Glutamate + 0.5 Glycine + 0.05 L-Histidine + 0.5 L-Isoleucine + 0.5 L-Leucine + 0.5 L-Lysine + 0.25 L-Methionine + 0.5 L-Phenylalanine + 0.25 L-Proline + 0.5 L-Serine + 0.5 L-Threonine + 0.05 L-Tryptophan + 0.25 L-Tyrosine + 0.5 L-Valine + H2O + 20 ATP -> Protein biosynthesis + 20 ADP + 20 Phosphate in the cytosol. Protein biosynthesis, no gene assigned.
- Adenylylselenate + ATP <-> 3'-Phosphoadenylylselenate + ADP + H+ in the cytosol. ATP:adenylylsulfate 3'-phosphotransferase (EC 2.7.1.25), encoded by abq:ABAZ39_06030 or rpe:RPE_1761 or gak:X907_0578 or pmob:HG718_01310 or azt:TSH58p_03810.
- 2 Amylose <-> Starch in the cytosol. 1,4-alpha-glucan branching enzyme / starch branching enzyme class II (SBE2-1) (EC 2.4.1.18), encoded by gva:HMPREF0424_0597.
- H2O + Starch <-> Maltose in the cytosol. [matodextrin has been excluded, C unbalanced]beta-amylase (BMY1) / 1,4-alpha-D-glucan maltohydrolase (EC 3.2.1.2), encoded by gva:HMPREF0424_1294 or gva:HMPREF0424_0609 or hea:HL652_19300.
- Starch <-> Dextrin in the cytosol. Alpha-Amylase, Amy3, Putative / 1,4-Alpha-D-Glucan Glucanohydrolase, Putative (EC 3.2.1.1), encoded by gva:HMPREF0424_1294 or gva:HMPREF0424_0609.
- Dextrin + 2 H2O <-> 2 ALPHA-D-GLUCOSE in the cytosol. Isomaltase (EC 3.2.1.10), encoded by gva:HMPREF0424_1332.
- H2O + Dextrin <-> ALPHA-D-GLUCOSE in the cytosol. R06199 (EC 3.2.1.10, 3.2.1.3), encoded by gva:HMPREF0424_1332.
- 50 ATP + 50 Glucose-1-phosphate <-> 50 ADP + 50 PPi + Starch in the cytosol. ADP Glucose Pyrophosphorylase (EC 2.7.7.27), no gene assigned.
- H2S2O3 + O-Acetyl-L-serine + trdrd <-> Sulfite + Acetate + H+ + L-Cysteine + trdox in the cytosol. O3-Acetyl-L-serine acetate-lyase (adding hydrogen sulfide) (EC 2.5.1.47, 2.5.1.49), encoded by gvg:HMPREF0421_21031 or pfla:Pflav_073950 or gva:HMPREF0424_0640.
- Acetate + indol -> 2 H+ + Indoleacetate in the cytosol. RXN-1408, no gene assigned.
- Dethiobiotin + 2 S-Adenosyl-L-methionine + L-Cysteine -> L-Alanine + 2 L-Methionine + BIOT + 2 Deoxyadenosine in the cytosol. biotin-synthase--ala-L-producing, no gene assigned.
- 0.005 Mn2+ + 0.005 Ca2+ + 0.005 Fe2+ + 0.005 BIOT + 0.005 PAN + 0.005 Pyridoxol + 0.005 Folate + 0.005 Nicotinamide + 0.005 ABEE + 0.005 Riboflavin + 0.005 Thiamin + 0.005 Co2+ + 0.005 Mg + 0.005 Na+ + 0.005 K+ + 0.005 Cl- + 0.005 Acetyl-CoA + 0.0005 CoA + 0.0005 FAD + 0.005 NAD + 0.005 NADH + 0.005 NADP + 0.005 NADPH + 0.005 ATP + 0.005 ADP + 0.5 Phosphate + 0.005 PPi + 0.005 GTP + 0.005 GDP -> Cofactor Pool in the cytosol. Cofactor Pool, no gene assigned.
- UTP + Deoxyadenosine <-> UDP + H+ + dAMP in the cytosol. rxn47121_c, no gene assigned.
- L-Cysteine + Dethiobiotin -> L-Alanine + 2 H+ + BIOT in the cytosol. biotin synthase (ala-L producing), no gene assigned.
- Glycine + tRNA containing s2U + 5-Formyltetrahydrofolate + AH2 <-> tRNA containing cnm5s2U + H2O + Tetrahydrofolate + A in the cytosol. tRNA uridine 5-carboxymethylaminomethyl modification, encoded by drm:Dred_3324 or xph:XppCFBP6546_11865.
- 2-Oxobutyrate + 2-Hydroxyethyl-ThPP <-> 2-Aceto-2-hydroxybutanoate + TPP in the cytosol. (S)-2-Aceto-2-hydroxybutanoate pyruvate-lyase (carboxylating) (EC 2.2.1.6), encoded by gva:HMPREF0424_1043.
- 2-Hydroxyethyl-ThPP + Pyruvate <-> (2S)-2-hydroxy-2-methyl-3-oxobutanoate + TPP in the cytosol. (S)-2-Acetolactate pyruvate-lyase (carboxylating) (EC 2.2.1.6), encoded by gva:HMPREF0424_1043.
- Pyruvate + 2-Hydroxyethyl-ThPP <-> TPP + ALCTT in the cytosol. 2-Acetolactate pyruvate-lyase (carboxylating) (EC 2.2.1.6), encoded by gva:HMPREF0424_1043.
- dTDPglucose <-> dTDP-galactose in the cytosol. dTDPglucose 4-epimerase (EC 5.1.3.2), encoded by gva:HMPREF0424_1119.
- UDP-L-arabinofuranose <-> UDP-L-arabinose in the cytosol. Os03g0599800 protein (EC 5.4.99.30), encoded by lacy:A4V08_23345 or gva:HMPREF0424_1179.
- Protein asparagine + Oligosaccharide-PP-Dol <-> Glycoprotein with the oligosaccharide chain attached by N-glycosyl linkage to protein L-asparagine + Dolichyl diphosphate in the cytosol. Dolichyl-Diphosphooligosaccharide:Protein-L-Asparagine Oligopolysaccharidotransferase (EC 2.4.1.119, 2.4.99.18), encoded by ndv:NDEV_0103.
- Monocarboxylic acid amide + H2O <-> Carboxylic acid + NH3 in the cytosol. Monocarboxylic acid amide amidohydrolase (EC 3.5.1.4), encoded by vei:Veis_0353 or lagg:B0E33_10030.
- 9 ATP + 2 Mevalonic acid -> 9 5-phosphomevalonate + 9 ADP + 11 H+ in the cytosol. Atp R Mevalonate 5 Phosphotransferase, encoded by gva:HMPREF0424_0312.
- ATP + D-Fructose <-> ADP + H+ + D-fructose-6-phosphate in the cytosol. Fructokinase (EC 2.7.1.1, 2.7.1.4), encoded by gva:HMPREF0424_0462.
- tRNA guanine + Base Q <-> tRNA queuine + Guanine in the cytosol. tRNA-guanine:queuine tRNA-ribosyltransferase (EC 2.4.2.29), encoded by gva:HMPREF0424_1343.
- H2O + ATP + Selenomethionine <-> Se-Adenosylselenomethionine + Phosphate + PPi + H+ in the cytosol. Atp:L-Selenomethione S-Adenosyltransferase (EC 2.5.1.6), encoded by geq:CG018_04705 or gva:HMPREF0424_0913.
- tRNA precursor + ATP + 2 CTP <-> tRNA with a 3' CCA end + 3 PPi in the cytosol. CTP,CTP,ATP:tRNA cytidylyl,cytidylyl,adenylyltransferase (EC 2.7.7.72), encoded by chu:CHU_2535.
- tRNA with a 3' CC + ATP <-> PPi + H+ + tRNA with a 3' CCA end in the cytosol. ATP:tRNA adenylyltransferase (EC 2.7.7.72), encoded by chu:CHU_2535.
- CTP + tRNA precursor <-> tRNA with a 3' cytidine + PPi in the cytosol. CTP:tRNA cytidylyltransferase (EC 2.7.7.72), encoded by chu:CHU_2535.
- CTP + tRNA with a 3' cytidine <-> tRNA with a 3' CC + PPi + H+ in the cytosol. CTP:tRNA cytidylyltransferase (EC 2.7.7.72), encoded by chu:CHU_2535.
- NADP + 6-O-phosphonato-alpha-D-glucopyranose <-> NADPH + H+ + 6-phospho-D-glucono-1-5-lactone in the cytosol. Glucose 6-Phosphate Dehydrogenase (G6P-A) (EC 1.1.1.49), encoded by gva:HMPREF0424_0185.
- H2O -> L-Serine in the cytosol. rxn07060 (EC 3.2.1.110), no gene assigned.
- tRNA(Sec) + ATP + L-Serine <-> L-Seryl-tRNA(Sec) + 2 ADP + PPi + AMP in the cytosol. L-serine:tRNASec ligase (AMP-forming) (EC 6.1.1.11), encoded by gvg:HMPREF0421_20415.
- L-Serine + 0.01 CDP-diacylglycerol <-> CMP + H+ + 0.01 ps_BS in the cytosol. Phosphatidylserine Synthase, Yeast-Specific, no gene assigned.
- CDP-1,2-dihexadecanoylglycerol + L-Inositol <-> 1-Phosphatidyl-myo-inositol + CMP + H+ in the cytosol. CDP diacylglycerol inositon 3-phosphatidyltransferase, no gene assigned.
- H2O + 1-Phosphatidyl-myo-inositol <-> 1,2-Diacyl-sn-glycerol dihexadecanoyl + H+ + Inositol 1-phosphate in the cytosol. phospholipase C, no gene assigned.
- UDP-glucose + 1,2-Diacyl-sn-glycerol dihexadecanoyl <-> UDP + Monoglucosyl-1,2 dipalmitoylglycerol in the cytosol. palmitoyl-UDP-glucosyltransferase (monoglucosyl), no gene assigned.
- UDP-glucose + Monoglucosyl-1,2 dipalmitoylglycerol <-> UDP + Diglucosyl-1,2 dipalmitoylglycerol in the cytosol. palmitoyl-UDP-glucosyltransferase (diglucosyl), no gene assigned.
- 30 UDP-N-acetyl-D-galactosamine + H2O + 30 UDP-glucose <-> tcam + 30 UDP + 30 H+ + 30 UMP in the cytosol. TECA4S, no gene assigned.
- 30 H2O + 30 UDP-glucose + 30 UDP-N-acetyl-D-galactosamine <-> tcam + 30 UDP + 60 H+ + 30 UMP in the cytosol. Minor Teichoic Acid Synthesis (N=30), no gene assigned.
- 0.5 CTP + 0.5 UTP + 2 ATP + 0.5 GTP + H2O -> RNA transcription + 2 ADP + 2 Phosphate + PPi in the cytosol. RNA transcription, no gene assigned.
- 3-Methyl-2-oxobutanoate -> 2-Oxo-3-hydroxyisovalerate in the cytosol. Dihydroxy-acid dehydratase, mitochondrial, no gene assigned.
- Dihydromonacolin L -> 11 NADPH + S-Adenosyl-L-methionine + Acetyl-CoA + 10 H+ + 8 Malonyl-CoA in the cytosol. acyl-CoA:malonyl-CoA C-acyltransferase (decarboxylating, oxoacyl- (EC 2.3.1.161), no gene assigned.
- rRNA + S-Adenosyl-L-methionine <-> rRNA containing N2-methylguanine + S-Adenosyl-homocysteine in the cytosol. S-adenosyl-L-methionine:rRNA (guanine-N2-)-methyltransferase (EC 2.1.1.171, 2.1.1.172, 2.1.1.173), encoded by lxy:O159_26620 or gva:HMPREF0424_0582 or dsf:UWK_00711 or gva:HMPREF0424_0321.
- S-Adenosyl-L-methionine + tRNA guanine <-> tRNA containing N1-methylguanine + S-Adenosyl-homocysteine + H+ in the cytosol. S-Adenosyl-L-methionine:tRNA (guanine-N1-)-methyltransferase, encoded by gva:HMPREF0424_0323.
- 3 S-Adenosyl-L-methionine + Glycine <-> 3 S-Adenosyl-homocysteine + 3 H+ + BET in the cytosol. Glycine/Sarcosine/Dimethylglycine N-Methyltransferase (EC 2.1.1.162), no gene assigned.
- Octadecenoyl-CoA + 8 H2O + 8 NAD + NADPH + 8 O2 + 8 CoA <-> 8 NADH + NADP + 9 Acetyl-CoA + 8 H2O2 + 8 H+ in the cytosol. Fatty acid oxidation (double bond on even num. carbon), peroxisomal, no gene assigned.
- 8 FADH2 + 8 NADH + PPi + AMP + 9 Acetyl-CoA + 9 H+ -> 8 H2O + ATP + 8 NAD + 9 CoA + 8 FAD + ocdca in the cytosol. Fatty acid oxidation (octadecanoate), no gene assigned.
- 1,2-dioctadecanoyl-sn-glycerol 3-phosphate + H2O <-> ocdca + 2 H+ + 1-octadecanoyl-sn-glycerol 3-phosphate in the cytosol. Phospholipase A2 (phosphatidate, n-C18:0) (periplasm) (EC 3.1.1.4), no gene assigned.
- strcoa + H+ + 1-octadecanoyl-sn-glycerol 3-phosphate <-> CoA + 1,2-dioctadecanoyl-sn-glycerol 3-phosphate in the cytosol. stearoyl-1-acylglycerol-3-phosphate O-acyltransferase (EC 2.3.1.51), no gene assigned.
- cardiolipin tetraoctadecanoyl + H2O <-> 1,2-dioctadecanoyl-sn-glycerol 3-phosphate + Phosphatidylglycerol dioctadecanoyl in the cytosol. cardiolipin hydrolase (periplasm, n-C18:0), no gene assigned.
- 2 Phosphatidylglycerol dioctadecanoyl <-> cardiolipin tetraoctadecanoyl + Glycerol in the cytosol. cardiolipin synthase (periplasmic, n-C18:0), no gene assigned.
- Phosphatidylglycerophosphate dioctadecanoyl + H2O <-> Phosphate + H+ + Phosphatidylglycerol dioctadecanoyl in the cytosol. phosphatidylglycerol phosphate phosphatase (n-C18:0) (EC 3.1.3.27), no gene assigned.
- H2O -> Choline + Glycerol-3-phosphate in the cytosol. Glycerophosphodiester phosphodiesterase GDE1, no gene assigned.
- Glycerol-3-phosphate + CDP-1,2-dihexadecanoylglycerol <-> CMP + Phosphatidylglycerophosphate dihexadecanoyl in the cytosol. Phosphatidylglycerol synthase (n-C16:0) (EC 2.7.8.5), no gene assigned.
- Glycerol-3-phosphate + CDP-1,2-dioctadecanoylglycerol <-> CMP + Phosphatidylglycerophosphate dioctadecanoyl in the cytosol. Phosphatidylglycerol synthase (n-C18:0) (EC 2.7.8.5), no gene assigned.
- H2O + 2 O2 + Choline -> BET + 2 H2O2 + H+ in the cytosol. choline oxidase (EC 1.1.3.17), no gene assigned.
- NAD + L-Lysine -> NADH + NH3 + 2 H+ + delta1-Piperideine-6-L-carboxylate in the cytosol. Lysdh (EC 1.4.1.18), no gene assigned.
- delta1-Piperideine-6-L-carboxylate + NADP -> Dihydrodipicolinate + NADPH + H+ in the cytosol. dihydrodipicolinate reductase, no gene assigned.
- Dihydrodipicolinate -> Pyruvate + L-Aspartate4-semialdehyde in the cytosol. DIHYDRODIPICSYN-RXN, no gene assigned.
- L-Glutamine + Chorismate -> Pyruvate + L-Glutamate + H+ + ABEE in the cytosol. para-aminobenzoate synthetase component II, no gene assigned.
- Histamine + ATP + L-Glutamate -> ADP + Phosphate + H+ in the cytosol. rxn40941_c (EC 6.3.2.18), no gene assigned.
- 1,2-Diacyl-sn-glycerol ditetradecanoyl + UDP-glucose <-> Monoglucosyl-1,2 dimyristoylglycerol + UDP in the cytosol. myristoyl-UDP-glucosyltransferase (monoglucosyl), no gene assigned.
- UDP-glucose + Monoglucosyl-1,2 dimyristoylglycerol <-> UDP + Diglucosyl-1,2 dimyristoylglycerol in the cytosol. myristoyl-UDP-glucosyltransferase (diglucosyl), no gene assigned.
- 2 H2O + 2 Urea -> 2 CO2 + 3 NH3 in the cytosol. Urea Amidohydrolase, no gene assigned.
- Phosphatidylethanolamine <-> 1,2-Diacyl-sn-glycerol in the cytosol. rxn06999 (EC 2.7.-.-), no gene assigned.
- dATP + 0.5 dCTP + TTP + 0.5 dGTP + 4 ATP + H2O -> DNA replication + 4 ADP + 4 Phosphate + PPi in the cytosol. DNA replication, no gene assigned.
- Cycloartenol <-> Zymosterol in the cytosol. rxn06477, no gene assigned.
- Zymosterol + 2 CO2 -> 6 NADPH + 6 O2 + 6 H+ in the cytosol. rxn03190 (EC 1.1.1.170, 1.1.1.270, 1.14.13.72), no gene assigned.
- NADPH + O2 + 2 H+ + strcoa <-> 2 H2O + NADP + Octadecenoyl-CoA in the cytosol. stearoyl-CoA desaturase (n-C18:0CoA -> n-C18:1CoA), no gene assigned.
- NH3 + ribose-5-phosphate + Glyceraldehyde3-phosphate -> 4 H2O + Phosphate + Pyridoxal phosphate + H+ in the cytosol. Pyridoxal 5'-Phosphate Synthase (Glutamine Hydrolyzing) (EC 4.3.3.6), no gene assigned.
- NAD + 2 Formate + 2 Oxidized-ferredoxins <-> NADH + 2 CO2 + H+ + 2 Reduced-ferredoxins in the cytosol. rxn41785_c (EC 1.17.1.11), no gene assigned.
- 40 H2O + 40 ATP + N2 + 12 Reduced-ferredoxins <-> 40 ADP + 40 Phosphate + 2 NH3 + 26 H+ + 3 H2 + 12 Oxidized-ferredoxins in the cytosol. rxn41598_c (EC 1.18.6.2), no gene assigned.